# Glutathione metabolism - Leptospirillum ferriphilum YSK
KEGG pathway lfp00480
Organism: Leptospirillum ferriphilum YSK (Prokaryotes > Bacteria > Nitrospirota > Leptospirillum)
Projected from a reference pathway through KEGG orthologs, so not all of it need apply to this organism.
Class: Metabolism > Metabolism of other amino acids

[Reactions]
  Cys-Gly => Glycine + L-Cysteine. Cys-Gly + H2O <=> L-Cysteine + Glycine (R00899, EC 3.4.11.1). Catalysed by leucyl aminopeptidase: Y981_00040.
  R-S-Cysteinylglycine => S-Substituted L-cysteine + Glycine. R-S-Cysteinylglycine + H2O <=> S-Substituted L-cysteine + Glycine (R04951, EC 3.4.11.1). Catalysed by leucyl aminopeptidase: Y981_00040.
  Glutathione <=> Cys-Gly + 5-Oxoproline (R11861, EC 4.3.2.7). Catalysed by glutathione-specific gamma-glutamylcyclotransferase: Y981_07225.
  NADP+ => NADPH. 6-Phospho-D-gluconate + NADP+ <=> D-Ribulose 5-phosphate + CO2 + NADPH + H+ (R01528, EC 1.1.1.44). Catalysed by 6-phosphogluconate dehydrogenase: Y981_10865.
  NADP+ => NADPH. beta-D-Glucose 6-phosphate + NADP+ <=> D-Glucono-1,5-lactone 6-phosphate + NADPH + H+ (R02736, EC 1.1.1.363, 1.1.1.49). Catalysed by glucose-6-phosphate 1-dehydrogenase: Y981_08195, Y981_10860.
  Putrescine => Spermidine. S-Adenosylmethioninamine + Putrescine <=> 5'-Methylthioadenosine + Spermidine (R01920, EC 2.5.1.16). Catalysed by spermidine synthase: Y981_05105.
  Cadaverine => Aminopropylcadaverine. S-Adenosylmethioninamine + Cadaverine <=> 5'-Methylthioadenosine + Aminopropylcadaverine (R08359, EC 2.5.1.16). Catalysed by spermidine synthase: Y981_05105.
